SRR9205822.asm1 (Gibbons-Lab/2021_microbiome_course_data): Purine metabolism
Organism: an organism or community that the file does not name
10 reactions and 7 genes.
The model file names no subsystems; reactions are grouped by the subsystem or pathway that their identifiers have in BiGG, VMH, KEGG or MetaCyc, so a group may be only a fragment of its pathway.

reaction | equation | compartment | EC | gene rule | PMID
DGTP:pyruvate 2-O-phosphotransferase, cytosol | DGDP + H+ + Phosphoenolpyruvate -> DGTP + Pyruvate | cytosol | 2.7.1.40 | k141_38_58 | -
ANTDR | ATP + Reduced FMN -> DATP + FMN C17H19N4O9P + H2O | cytosol | - | k141_63_165 | -
AP3S | ADP + ATP + 4 H+ -> P1,P3-Bis(5-adenosyl) triphosphate + Diphosphate | cytosol | - | k141_63_50 | -
TPHAP | H2O + P1,P3-Bis(5-adenosyl) triphosphate -> ADP + AMP + 5 H+ | cytosol | - | - | -
Deoxyguanosine kinase | ATP + Deoxyguanosine -> ADP + DGMP + H+ | cytosol | 2.7.1.113, 2.7.1.145, 2.7.1.74 | k141_63_148 | -
GDPDPKE | ATP + GTP + 6 H+ -> AMP + PppGpp | cytosol | - | k141_95_36 | -
PPGPPDPE | H2O + PppGpp -> GTP + 7 H+ + Diphosphate | cytosol | - | k141_95_36 | -
Nucleoside diphosphate kinase  ATPIDP | ATP + IDP <-> ADP + ITP | cytosol | 2.7.4.6 | k141_40_9 or k141_54_33 | -
RNTR2_2 | Reduced FMN + GTP -> DGTP + FMN C17H19N4O9P + H2O | cytosol | - | k141_63_165 | -
DATP:pyruvate O2-phosphotransferase Purine metabolism EC:2.7.1.40 | DADP + H+ + Phosphoenolpyruvate -> DATP + Pyruvate | cytosol | 2.7.1.40 | k141_38_58 | -

Genes: k141_38_58, k141_63_165, k141_63_50, k141_63_148, k141_95_36, k141_40_9, k141_54_33